Path2Models BMID000000142089: Peptidoglycan biosynthesis
Organism: Xylella fastidiosa (strain GB514)
11 reactions and 8 genes.
The model assigns no subsystems; reactions are grouped by the KEGG pathway of their KEGG reaction, so a group may be only a fragment of its pathway. Arrows are two-way because the pipeline did not curate directions.

1. UDP-N-acetylmuramoyl-L-alanyl-D-glutamyl-meso-2,6-diaminoheptanedioate:D-alanyl-D-alanine ligase(ADP-forming) (MNXR5251_i), EC 6.3.2.10, 6.3.2.15
   H(+) + UDP-N-acetylmuramoyl-L-alanyl-D-glutamyl-6-carboxy-L-lysyl-D-alanyl-D-alanine + ADP + phosphate <-> UDP-N-acetylmuramoyl-L-alanyl-D-gamma-glutamyl-meso-2,6-diaminoheptanedioate(4-) + ATP + D-alanyl-D-alanine  (intracellular)
   Genes: XFLM_03810

2. D-alanine:D-alanine ligase (ADP-forming) (MNXR614_i), EC 6.3.2.4
   H(+) + D-alanyl-D-alanine + ADP + phosphate <-> 2 D-alanine zwitterion + ATP  (intracellular)
   Genes: XFLM_03780

3. UDP-N-acetylmuramoyl-L-alanyl-D-glutamyl-L-lysine:alanyl-D-alanine ligase (ADP-forming) (MNXR56012_i), EC 6.3.2.10
   H(+) + ADP + UDP-N-acetyl-alpha-D-muramoyl-L-alanyl-gamma-D-glutamyl-L-lysyl-D-alanyl-D-alanine + phosphate <-> ATP + D-alanyl-D-alanine + UDP-N-acetylmuramoyl-L-alanyl-D-gamma-glutamyl-L-lysine(3-)  (intracellular)
   Genes: XFLM_03810

4. UDP-N-acetylmuramoyl-L-alanyl-D-glutamate:(L)-meso-2,6-diaminoheptanedioate gamma-ligase (ADP-forming) (MNXR5186_i), EC 6.3.2.13
   H(+) + UDP-N-acetylmuramoyl-L-alanyl-D-gamma-glutamyl-meso-2,6-diaminoheptanedioate(4-) + ADP + phosphate <-> ATP + meso-2,6-diaminopimelic acid dizwitterion + UDP-N-acetylmuramoyl-L-alanyl-D-glutamate(4-)  (intracellular)
   Genes: XFLM_03815

5. UDP-N-acetylmuramoyl-L-alanine:D-glutamate ligase(ADP-forming) (MNXR5205_i), EC 6.3.2.9
   H(+) + ADP + phosphate + UDP-N-acetylmuramoyl-L-alanyl-D-glutamate(4-) <-> UDP-N-acetylmuramoyl-L-alaninate(3-) + ATP + D-glutamate  (intracellular)
   Genes: XFLM_07445

6. UDP-N-acetylmuramate:L-alanine ligase (ADP-forming) (MNXR55986_i), EC 6.3.2.8
   H(+) + UDP-N-acetylmuramoyl-L-alaninate(3-) + ADP + phosphate <-> ATP + L-alanine zwitterion + UDP-N-acetyl-alpha-D-muramate  (intracellular)
   Genes: XFLM_03785

7. UDP-N-acetylmuramate:NADP+ oxidoreductase (MNXR56251_i), EC 1.1.1.158
   H(+) + NADH(2-) + UDP-N-acetyl-3-O-(1-carboxylatovinyl)-alpha-D-glucosamine <-> UDP-N-acetyl-alpha-D-muramate + NAD(+)  (intracellular)
   Genes: XFLM_04265

8. UDP-N-acetylmuramate:NADP+ oxidoreductase (MNXR55988_i), EC 1.1.1.158
   H(+) + UDP-N-acetyl-3-O-(1-carboxylatovinyl)-alpha-D-glucosamine + NADPH <-> NADP(+) + UDP-N-acetyl-alpha-D-muramate  (intracellular)
   Genes: XFLM_04265

9. UDP-N-acetyl-D-glucosamine:N-acetyl-alpha-D-muramyl(oyl-L-Ala-gamma-D-Glu-L-Lys-D-Ala-D-Ala)-diphosphoundecaprenol 4-beta-N-acetylglucosaminlytransferase (MNXR55984_i), EC 2.4.1.227
   H(+) + undecaprenyldiphosphonato-N-acetyl-(N-acetylglucosaminyl)muramoyl-L-alanyl-gamma-D-glutamyl-L-lysyl-D-alanyl-D-alanine + UDP <-> undecaprenyldiphosphonato-N-acetylmuramoyl-L-alanyl-D-gamma-glutamyl-L-lysyl-D-alanyl-D-alanine + UDP-N-acetyl-alpha-D-glucosamine(2-)  (intracellular)
   Genes: XFLM_03790

10. Phosphoenolpyruvate:UDP-N-acetyl-D-glucosamine 1-carboxyvinyl-transferase (MNXR55980_i), EC 2.5.1.7
   UDP-N-acetyl-alpha-D-glucosamine(2-) + phosphoenolpyruvate <-> UDP-N-acetyl-3-O-(1-carboxylatovinyl)-alpha-D-glucosamine + phosphate  (intracellular)
   Genes: XFLM_08780

11. UDP-N-acetyl-D-glucosamine:undecaprenyl-diphospho-N-acetylmuramoyl-L-alanyl-gamma-D-glutamyl-meso-2,6-diaminopimeloyl-D-alanyl-D-alanine 4-beta-N-acetylglucosaminlytransferase (MNXR55985_i), EC 2.4.1.227
   H(+) + N-acetylmuramoyl-L-alanyl-D-glutamyl-meso-2,6-diaminopimelyl-D-alanyl-D-alanine-diphosphoundecaprenyl-N-acetylglucosamine + UDP <-> N-acetylmuramoyl-L-alanyl-D-glutamyl-meso-2,6-diaminopimelyl-D-alanyl-D-alanine-diphosphoundecaprenol + UDP-N-acetyl-alpha-D-glucosamine(2-)  (intracellular)
   Genes: XFLM_03790

Genes: XFLM_03810, XFLM_03815, XFLM_03785, XFLM_07445, XFLM_03780, XFLM_08780, XFLM_04265, XFLM_03790